SRR9205541.asm1 (Gibbons-Lab/2021_microbiome_course_data): Xenobiotic tolerance
Organism: an organism or community that the file does not name
11 reactions and 3 genes.
The model file names no subsystems; reactions are grouped by the subsystem or pathway that their identifiers have in BiGG, VMH, KEGG or MetaCyc, so a group may be only a fragment of its pathway.

1. TNT nitroreductase 4 Hydroxylamino 2 6 dinitrotoluene
   H+ + 2 NADPH + 2 4 6 Trinitrotoluene -> 4 Hydroxylamino 2 6 dinitrotoluene + H2O + 2 NADP+  (cytosol)
   Genes: k141_48_11

2. 2 4 6 dinitrotoluene meisenheimer dihydrideTNT derived hydroxylamines condensation
   4 Hydroxylamino 2 6 dinitrotoluene + 2 4 6 trinitrotoluene Meisenheimer dihydride complex -> N N bis 3 5 dinitrotolyl amine + H2O + Nitrite  (cytosol)
   Genes: none (spontaneous)

3. N N bis 3 5 dinitrotolyl  amine extrusion pump
   N N bis 3 5 dinitrotolyl amine [cytosol] + H+ [periplasm] -> N N bis 3 5 dinitrotolyl amine [extracellular space] + H+ [cytosol]
   Genes: k141_13_47 and k141_33_71

4. TNT nitroreductase 4 Hydroxylamino 2 6 dinitrotoluene
   H+ + 2 NADH + 2 4 6 Trinitrotoluene -> 4 Hydroxylamino 2 6 dinitrotoluene + H2O + 2 NAD+  (cytosol)
   Genes: k141_48_11

5. TNT nitroreductase 2 Hydroxylamino 4 6 dinitrotoluene
   H+ + 2 NADPH + 2 4 6 Trinitrotoluene -> 2 Hydroxylamino 4 6 dinitrotoluene + H2O + 2 NADP+  (cytosol)
   Genes: k141_48_11

6. 2 4 6 dinitrotoluene meisenheimer dihydrideTNT derived hydroxylamines condensation
   2 Hydroxylamino 4 6 dinitrotoluene + 2 4 6 trinitrotoluene Meisenheimer dihydride complex -> N 2 methyl 3 5 dinitrophenyl 4 methyl 3 5 dinitroaniline + H2O + Nitrite  (cytosol)
   Genes: none (spontaneous)

7. N  2 methyl 3 5 dinitrophenyl  4 methyl 3 5 dinitroaniline extrusion pump
   N 2 methyl 3 5 dinitrophenyl 4 methyl 3 5 dinitroaniline [cytosol] + H+ [periplasm] -> N 2 methyl 3 5 dinitrophenyl 4 methyl 3 5 dinitroaniline [extracellular space] + H+ [cytosol]
   Genes: k141_13_47 and k141_33_71

8. TNT nitroreductase 2 Hydroxylamino 4 6 dinitrotoluene
   H+ + 2 NADH + 2 4 6 Trinitrotoluene -> 2 Hydroxylamino 4 6 dinitrotoluene + H2O + 2 NAD+  (cytosol)
   Genes: k141_48_11

9. TNT nitroreductase Meisenheimer monohydride complex forming
   H+ + NADPH + 2 2 4 6 Trinitrotoluene -> NADP+ + 2 2 4 6 Trinitrotoluene Meisenheimer monohydride complex  (cytosol)

10. TNT nitroreductase Meisenheimer dihydride complex forming
   H+ + NADPH + 2 2 4 6 Trinitrotoluene Meisenheimer monohydride complex -> NADP+ + 2 2 4 6 trinitrotoluene Meisenheimer dihydride complex  (cytosol)

11. 2 4 6 trinitrotoluene extrusion pump
   H+ [periplasm] + 2 4 6 Trinitrotoluene [cytosol] -> H+ [cytosol] + 2 4 6 Trinitrotoluene [extracellular space]
   Genes: k141_13_47 and k141_33_71